One subsystem of Model Exported from COBRA Toolbox (Rimmi-K/chkn26), a genome-scale metabolic model of an organism or community that the file does not name: 8 reactions and 69 genes.
The model file names no subsystems; reactions are grouped by the subsystem or pathway that their identifiers have in BiGG, VMH, KEGG or MetaCyc, so a group may be only a fragment of its pathway.

reaction | equation | compartment | EC | gene rule | PMID
NADH dehydrogenase, mitochondrial | 5 H+ [mitochondria] + NADH [mitochondria] + ubiquinone-10 [mitochondria] → 4 H+ [cytosol] + NAD+ [mitochondria] + Ubiquinol-10 [mitochondria] | several | 1.6.99.3, 7.1.1.2 | G_100857596 and G_100859320 and G_107050898 and G_374122 and G_404751 and G_416391 and G_416543 and G_416571 and G_417112 and G_417753 and G_417907 and G_418118 and G_418541 and G_419039 and G_420065 and G_420337 and G_420976 and G_423179 and G_423415 and G_423763 and G_424032 and G_424078 and G_424102 and G_424978 and G_426488 and G_427897 and G_430210 and G_768860 and G_769492 and G_769954 and G_770724 and G_771510 and G_772135 and G_772150 and G_420060 and G_807636 and G_807638 and G_807640 and G_807642 and G_807643 and G_807644 and G_807645 | -
ATP synthase (four protons for one ATP) | ADP [mitochondria] + 4 H+ [cytosol] + phosphate [mitochondria] → ATP [mitochondria] + H2O [mitochondria] + 3 H+ [mitochondria] | several | 3.6.3.10, 7.1.2.2 | G_100857596 and G_100859320 and G_107050898 and G_374122 and G_404751 and G_416391 and G_416543 and G_416571 and G_417112 and G_417753 and G_417907 and G_418118 and G_418541 and G_419039 and G_420065 and G_420337 and G_420976 and G_423179 and G_423415 and G_423763 and G_424032 and G_424078 and G_424102 and G_424978 and G_426488 and G_427897 and G_430210 and G_768860 and G_769492 and G_769954 and G_770724 and G_771510 and G_772135 and G_772150 and G_420060 and G_807636 and G_807638 and G_807640 and G_807642 and G_807643 and G_807644 and G_807645 | -
inorganic diphosphatase | H2O + Diphosphate → H+ + 2 phosphate | mitochondria | 3.6.1.1 | G_422539 or G_426415 or G_769424 | -
sn-Glycerol-3-phosphate:(acceptor) 2-oxidoreductase Glycerophospholipid metabolism EC:1.1.5.3 | Glycerol 3-phosphate [cytosol] + ubiquinone-10 [mitochondria] → Dihydroxyacetone phosphate [cytosol] + Ubiquinol-10 [mitochondria] | several | 1.1.5.3 | G_424321 | -
thioredoxin reductase (NADPH) | H+ + NADPH + Oxidized thioredoxin → NADP+ + Reduced thioredoxin | cytosol | 1.6.4.5, 1.8.1.9 | G_418082 | -
cytochrome c oxidase, mitochondrial Complex IV | 4 Ferrocytochrome C [mitochondria] + 7.92 H+ [mitochondria] + O2 [mitochondria] → 4 Ferricytochrome c [mitochondria] + 1.96 H2O [mitochondria] + 4 H+ [cytosol] + 0.02 superoxide [mitochondria] | several | 1.9.3.1 | G_107049545 and G_415826 and G_416978 and G_420243 and G_421392 and G_431629 and G_769735 and G_771947 and G_772260 and G_775974 and G_807635 and G_807637 and G_807639 | -
ubiquinol-6 cytochrome c reductase, Complex III | 2 Ferricytochrome c [mitochondria] + 2 H+ [mitochondria] + Ubiquinol-10 [mitochondria] → 2 Ferrocytochrome C [mitochondria] + 4 H+ [cytosol] + ubiquinone-10 [mitochondria] | several | 1.10.2.2 | G_415752 and G_416013 and G_416336 and G_420236 and G_427009 and G_770135 and G_770937 and G_771939 and G_807641 | -
cytochrome c oxidase, mitochondrial Complex IV | 4 Ferrocytochrome C + 4 H+ + O2 → 4 Ferricytochrome c + 2 H2O | mitochondria | 1.10.2.2 | G_415752 and G_416013 and G_416336 and G_420236 and G_427009 and G_770135 and G_770937 and G_771939 and G_807641 | -

Subsystem: Oxidative Phosphorylation